Metabolic pathways - Costertonia aggregata (part 4 of 7)
KEGG pathway cagg01100
Organism: Costertonia aggregata (Prokaryotes > Bacteria > Bacteroidota > Costertonia)
Projected from a reference pathway through KEGG orthologs, so not all of it need apply to this organism.

Siroheme biosynthesis, glutamyl-tRNA => siroheme (module M00846, partly present)
(8) Sirohydrochlorin <=> Siroheme. Reaction R02864. No gene is listed for this step.

NAD biosynthesis, tryptophan => quinolinate => NAD (module M00912, partly present)
(1) L-Tryptophan <=> L-Formylkynurenine. L-Tryptophan + Oxygen <=> L-Formylkynurenine (R00678, EC 1.13.11.11). Catalysed by tryptophan 2,3-dioxygenase: HYG79_09450.
(2) L-Formylkynurenine <=> L-Kynurenine. Reaction R01959. No gene is listed for this step.
(3) L-Kynurenine <=> 3-Hydroxy-L-kynurenine. L-Kynurenine + Oxygen + NADPH + H+ <=> 3-Hydroxy-L-kynurenine + NADP+ + H2O (R01960, EC 1.14.13.9). Catalysed by kynurenine 3-monooxygenase: HYG79_02750.
(4) 3-Hydroxy-L-kynurenine <=> 3-Hydroxyanthranilate. 3-Hydroxy-L-kynurenine + H2O <=> 3-Hydroxyanthranilate + L-Alanine (R02668, EC 3.7.1.3). Catalysed by kynureninase: kynU (HYG79_02790).
(5) 3-Hydroxyanthranilate <=> 2-Amino-3-carboxymuconate semialdehyde. 3-Hydroxyanthranilate + Oxygen <=> 2-Amino-3-carboxymuconate semialdehyde (R02665, EC 1.13.11.6). Catalysed by 3-hydroxyanthranilate 3,4-dioxygenase: HYG79_09255.
(6) 2-Amino-3-carboxymuconate semialdehyde <=> Quinolinate. Quinolinate + H2O <=> 2-Amino-3-carboxymuconate semialdehyde (R04293). Non-enzymatic.
(7) Quinolinate <=> Nicotinate D-ribonucleotide. Nicotinate D-ribonucleotide + Diphosphate + CO2 <=> Quinolinate + 5-Phospho-alpha-D-ribose 1-diphosphate (R03348, EC 2.4.2.19). Catalysed by nicotinate-nucleotide pyrophosphorylase (carboxylating): nadC (HYG79_00545).
(8) Nicotinate D-ribonucleotide <=> Deamino-NAD+. ATP + Nicotinate D-ribonucleotide <=> Diphosphate + Deamino-NAD+ (R03005, EC 2.7.7.18). Catalysed by nicotinate-nucleotide adenylyltransferase: HYG79_07130.
(9) Deamino-NAD+ <=> NAD+. ATP + Deamino-NAD+ + Ammonia <=> AMP + Diphosphate + NAD+ (R00189, EC 6.3.1.5). Catalysed by NAD+ synthase: nadE (HYG79_03300).

De novo pyrimidine biosynthesis, glutamine (+ PRPP) => UMP (module M00051, partly present)
(1) L-Glutamine <=> Carbamoyl phosphate. 2 ATP + L-Glutamine + HCO3- + H2O <=> 2 ADP + Orthophosphate + L-Glutamate + Carbamoyl phosphate (R00575, EC 6.3.5.5). Catalysed by carbamoyl-phosphate synthase large subunit: carB (HYG79_00725); carbamoyl-phosphate synthase small subunit: carA (HYG79_12385).
(2) Carbamoyl phosphate <=> N-Carbamoyl-L-aspartate. Carbamoyl phosphate + L-Aspartate <=> Orthophosphate + N-Carbamoyl-L-aspartate (R01397, EC 2.1.3.2). Catalysed by aspartate carbamoyltransferase catalytic subunit: HYG79_14265.
(3) N-Carbamoyl-L-aspartate <=> (S)-Dihydroorotate. (S)-Dihydroorotate + H2O <=> N-Carbamoyl-L-aspartate (R01993, EC 3.5.2.3). Catalysed by dihydroorotase: HYG79_10115, HYG79_17680.
(4) (S)-Dihydroorotate <=> Orotate. (S)-Dihydroorotate + Quinone <=> Orotate + Hydroquinone (R01868, EC 1.3.5.2). Catalysed by dihydroorotate dehydrogenase: HYG79_13300.
(5) Orotate + 5-Phospho-alpha-D-ribose 1-diphosphate <=> Orotidine 5'-phosphate. Orotidine 5'-phosphate + Diphosphate <=> Orotate + 5-Phospho-alpha-D-ribose 1-diphosphate (R01870, EC 2.4.2.10). Catalysed by orotate phosphoribosyltransferase: HYG79_02600.
(6) Orotidine 5'-phosphate <=> UMP. Orotidine 5'-phosphate <=> UMP + CO2 (R00965, EC 4.1.1.23). Catalysed by orotidine-5'-phosphate decarboxylase: pyrF (HYG79_13080).

Arginine biosynthesis, glutamate => acetylcitrulline => arginine (module M00845, partly present)
(1) L-Glutamate <=> N-Acetyl-L-glutamate. Reaction R00259. No gene is listed for this step.
(2) N-Acetyl-L-glutamate <=> N-Acetyl-L-glutamate 5-phosphate. ATP + N-Acetyl-L-glutamate <=> ADP + N-Acetyl-L-glutamate 5-phosphate (R02649, EC 2.7.2.8). Catalysed by acetylglutamate kinase: argB (HYG79_10515).
(3) N-Acetyl-L-glutamate 5-phosphate <=> N-Acetyl-L-glutamate 5-semialdehyde. N-Acetyl-L-glutamate 5-semialdehyde + Orthophosphate + NADP+ <=> N-Acetyl-L-glutamate 5-phosphate + NADPH + H+ (R03443, EC 1.2.1.38). Catalysed by N-acetyl-gamma-glutamyl-phosphate reductase: HYG79_10535.
(4) N-Acetyl-L-glutamate 5-semialdehyde <=> N-Acetylornithine. N-Acetylornithine + 2-Oxoglutarate <=> N-Acetyl-L-glutamate 5-semialdehyde + L-Glutamate (R02283, EC 2.6.1.11). Catalysed by acetylornithine/N-succinyldiaminopimelate aminotransferase: HYG79_01725, HYG79_10525.
(5) N-Acetylornithine + Carbamoyl phosphate <=> N-Acetyl-L-citrulline. Reaction R07245. No gene is listed for this step.
(6) N-Acetyl-L-citrulline <=> L-Citrulline. N-Acetyl-L-citrulline + H2O <=> Acetate + L-Citrulline (R09107, EC 3.5.1.16). Catalysed by acetylornithine deacetylase: HYG79_10510.
(7) L-Citrulline + L-Aspartate <=> N-(L-Arginino)succinate. ATP + L-Citrulline + L-Aspartate <=> AMP + Diphosphate + N-(L-Arginino)succinate (R01954, EC 6.3.4.5). Catalysed by argininosuccinate synthase: argG (HYG79_10540).
(8) N-(L-Arginino)succinate <=> L-Arginine + Fumarate. N-(L-Arginino)succinate <=> Fumarate + L-Arginine (R01086, EC 4.3.2.1). Catalysed by argininosuccinate lyase: argH (HYG79_10505).

PreQ1 biosynthesis, GTP => 7-Aminomethyl-7-deazaguanine (module M00988, partly present)
(1) GTP <=> Formamidopyrimidine nucleoside triphosphate. Reaction R00428 (folE), as in step 1 of module M00126.
(2) Formamidopyrimidine nucleoside triphosphate <=> 2,5-Diaminopyrimidine nucleoside triphosphate. Reaction R05046 (folE), as in step 2 of module M00126.
(3) 2,5-Diaminopyrimidine nucleoside triphosphate <=> 2,5-Diamino-6-(5'-triphosphoryl-3',4'-trihydroxy-2'-oxopentyl)-amino-4-oxopyrimidine. Reaction R05048 (folE), as in step 3 of module M00126.
(4) 2,5-Diamino-6-(5'-triphosphoryl-3',4'-trihydroxy-2'-oxopentyl)-amino-4-oxopyrimidine <=> 7,8-Dihydroneopterin 3'-triphosphate. Reaction R04639 (folE), as in step 4 of module M00126.
(5) 7,8-Dihydroneopterin 3'-triphosphate <=> 6-Carboxy-5,6,7,8-tetrahydropterin. 7,8-Dihydroneopterin 3'-triphosphate + H2O <=> 6-Carboxy-5,6,7,8-tetrahydropterin + Acetaldehyde + Triphosphate (R09959, EC 4.1.2.50). Catalysed by 6-pyruvoyltetrahydropterin/6-carboxytetrahydropterin synthase: HYG79_02300, HYG79_08895.
(6) 6-Carboxy-5,6,7,8-tetrahydropterin <=> 7-Carboxy-7-carbaguanine. 6-Carboxy-5,6,7,8-tetrahydropterin <=> 7-Carboxy-7-carbaguanine + Ammonia (R10002, EC 4.3.99.3). Catalysed by 7-carboxy-7-deazaguanine synthase: HYG79_12535.
(7) 7-Carboxy-7-carbaguanine <=> 7-Cyano-7-carbaguanine. Reaction R09978. No gene is listed for this step.
(8) 7-Cyano-7-carbaguanine <=> 7-Aminomethyl-7-carbaguanine. Reaction R07605. No gene is listed for this step.

Shikimate pathway, phosphoenolpyruvate + erythrose-4P => chorismate (module M00022, partly present)
(1) Phosphoenolpyruvate + D-Erythrose 4-phosphate <=> 2-Dehydro-3-deoxy-D-arabino-heptonate 7-phosphate. Reaction R01826. No gene is listed for this step.
(2) 2-Dehydro-3-deoxy-D-arabino-heptonate 7-phosphate <=> 3-Dehydroquinate. 2-Dehydro-3-deoxy-D-arabino-heptonate 7-phosphate <=> 3-Dehydroquinate + Orthophosphate (R03083, EC 4.2.3.4). Catalysed by 3-dehydroquinate synthase: aroB (HYG79_17490).
(3) 3-Dehydroquinate <=> 3-Dehydroshikimate. 3-Dehydroquinate <=> 3-Dehydroshikimate + H2O (R03084, EC 4.2.1.10). Catalysed by 3-dehydroquinate dehydratase II: aroQ (HYG79_14135).
(4) 3-Dehydroshikimate <=> Shikimate. Reaction R02413. No gene is listed for this step.
(5) Shikimate <=> Shikimate 3-phosphate. ATP + Shikimate <=> ADP + Shikimate 3-phosphate (R02412, EC 2.7.1.71). Catalysed by shikimate kinase: HYG79_01955.
(6) Shikimate 3-phosphate <=> 5-O-(1-Carboxyvinyl)-3-phosphoshikimate. Phosphoenolpyruvate + Shikimate 3-phosphate <=> Orthophosphate + 5-O-(1-Carboxyvinyl)-3-phosphoshikimate (R03460, EC 2.5.1.19). Catalysed by 3-phosphoshikimate 1-carboxyvinyltransferase: aroA (HYG79_03370).
(7) 5-O-(1-Carboxyvinyl)-3-phosphoshikimate <=> Chorismate. 5-O-(1-Carboxyvinyl)-3-phosphoshikimate <=> Chorismate + Orthophosphate (R01714, EC 4.2.3.5). Catalysed by chorismate synthase: aroC (HYG79_17040).

Pyrimidine deoxyribonucleotide biosynthesis, UDP => dTTP (module M00938, partly present)
(1) UDP <=> dUDP. Reaction R02018 (HYG79_07210, HYG79_13375, HYG79_07215, HYG79_13370), as in step 7 of module M00053.
(2) dUDP <=> dUTP. Reaction R02331 (HYG79_01605), as in step 8 of module M00053.
(3) dUTP <=> dUMP. dUTP + H2O <=> dUMP + Diphosphate (R02100, EC 3.6.1.23). Catalysed by dUTP diphosphatase: dut (HYG79_07480).
(4) dUMP <=> dTMP. dUMP + 5,10-Methylenetetrahydrofolate <=> Dihydrofolate + dTMP (R02101, EC 2.1.1.45). Catalysed by thymidylate synthase: HYG79_03650.
(5) dTMP <=> dTDP. Reaction R02094. No gene is listed for this step.
(6) dTDP <=> dTTP. ATP + dTDP <=> ADP + dTTP (R02093, EC 2.7.4.6). Catalysed by nucleoside-diphosphate kinase: HYG79_01605.

Tyrosine degradation, tyrosine => homogentisate (module M00044, partly present)
(1) L-Tyrosine <=> 3-(4-Hydroxyphenyl)pyruvate. L-Tyrosine + 2-Oxoglutarate <=> 3-(4-Hydroxyphenyl)pyruvate + L-Glutamate (R00734, EC 2.6.1.1, 2.6.1.9). Catalysed by aspartate aminotransferase: HYG79_02680, HYG79_02975; histidinol-phosphate aminotransferase: HYG79_00870, hisC.
(2) 3-(4-Hydroxyphenyl)pyruvate <=> Homogentisate. 3-(4-Hydroxyphenyl)pyruvate + Oxygen <=> Homogentisate + CO2 (R02521, EC 1.13.11.27). Catalysed by 4-hydroxyphenylpyruvate dioxygenase: hppD (HYG79_09440).
(3) Homogentisate <=> 4-Maleylacetoacetate. Homogentisate + Oxygen <=> 4-Maleylacetoacetate (R02519, EC 1.13.11.5). Catalysed by homogentisate 1,2-dioxygenase: HYG79_04725.
(4) 4-Maleylacetoacetate <=> 4-Fumarylacetoacetate. Reaction R03181. No gene is listed for this step.
(5) 4-Fumarylacetoacetate <=> Acetoacetate + Fumarate. Acetoacetate + Fumarate <=> 4-Fumarylacetoacetate + H2O (R01364, EC 3.7.1.2). Catalysed by fumarylacetoacetase: fahA (HYG79_00145).

Pantothenate biosynthesis, valine/L-aspartate => pantothenate (module M00119, partly present)
(1) L-Valine <=> 3-Methyl-2-oxobutanoic acid. Reaction R01214 (HYG79_13150, HYG79_15675), as in step 5 of module M00019.
(2) 3-Methyl-2-oxobutanoic acid <=> 2-Dehydropantoate. 5,10-Methylenetetrahydrofolate + 3-Methyl-2-oxobutanoic acid + H2O <=> Tetrahydrofolate + 2-Dehydropantoate (R01226, EC 2.1.2.11). Catalysed by 3-methyl-2-oxobutanoate hydroxymethyltransferase: panB (HYG79_00015).
(3) 2-Dehydropantoate <=> (R)-Pantoate. Reaction R02472. No gene is listed for this step.
(4) New starting compound: L-Aspartate <=> beta-Alanine. L-Aspartate <=> beta-Alanine + CO2 (R00489, EC 4.1.1.11). Catalysed by aspartate 1-decarboxylase: HYG79_09580.
(5) (R)-Pantoate + beta-Alanine <=> Pantothenate. ATP + (R)-Pantoate + beta-Alanine <=> AMP + Diphosphate + Pantothenate (R02473, EC 6.3.2.1). Catalysed by pantoate--beta-alanine ligase: HYG79_09585.

C5 isoprenoid biosynthesis, mevalonate pathway (module M00095, partly present)
(1) Acetyl-CoA <=> Acetoacetyl-CoA. Reaction R00238 (HYG79_15240, HYG79_00855), as in step 28 of module M00087.
(2) Acetoacetyl-CoA + Acetyl-CoA <=> (S)-3-Hydroxy-3-methylglutaryl-CoA. Reaction R01978. No gene is listed for this step.
(3) (S)-3-Hydroxy-3-methylglutaryl-CoA <=> (R)-Mevalonate. Reaction R02082. No gene is listed for this step.
(4) (R)-Mevalonate <=> (R)-5-Phosphomevalonate. ATP + (R)-Mevalonate <=> ADP + (R)-5-Phosphomevalonate (R02245, EC 2.7.1.36). Catalysed by mevalonate kinase: HYG79_10455.
(5) (R)-5-Phosphomevalonate <=> (R)-5-Diphosphomevalonate. Reaction R03245. No gene is listed for this step.
(6) (R)-5-Diphosphomevalonate <=> Isopentenyl diphosphate. ATP + (R)-5-Diphosphomevalonate <=> ADP + Orthophosphate + Isopentenyl diphosphate + CO2 (R01121, EC 4.1.1.33). Catalysed by diphosphomevalonate decarboxylase: HYG79_10450.
(7) Isopentenyl diphosphate <=> Dimethylallyl diphosphate (R01123, EC 5.3.3.2). Catalysed by isopentenyl-diphosphate Delta-isomerase: idi (HYG79_02305), HYG79_05200.

Assimilatory sulfate reduction, sulfate => H2S (module M00176, partly present)
(1) Sulfate <=> Adenylyl sulfate. ATP + Sulfate <=> Diphosphate + Adenylyl sulfate (R00529, EC 2.7.7.4). Catalysed by sulfate adenylyltransferase subunit 1: HYG79_03510; sulfate adenylyltransferase subunit 2: cysD (HYG79_03515).
(2) Adenylyl sulfate <=> 3'-Phosphoadenylyl sulfate. Reaction R00509. No gene is listed for this step.
(3) 3'-Phosphoadenylyl sulfate <=> Sulfite. Thioredoxin + 3'-Phosphoadenylyl sulfate <=> Thioredoxin disulfide + Sulfite + Adenosine 3',5'-bisphosphate (R02021, EC 1.8.4.8). Catalysed by phosphoadenosine phosphosulfate reductase: HYG79_03520.
(4) Sulfite <=> Hydrogen sulfide. Hydrogen sulfide + 3 NADP+ + 3 H2O <=> Sulfite + 3 NADPH + 3 H+ (R00858, EC 1.8.1.2). Catalysed by sulfite reductase (NADPH) flavoprotein alpha-component: HYG79_13325. Alternatively: Hydrogen sulfide + 6 Oxidized ferredoxin + 3 H2O <=> Sulfite + 6 Reduced ferredoxin + 6 H+ (R00859, EC 1.8.7.1). Catalysed by sulfite reductase (ferredoxin): HYG79_03505.

Molybdenum cofactor biosynthesis, GTP => molybdenum cofactor (module M00880, partly present)
(1) GTP <=> (8S)-3',8-Cyclo-7,8-dihydroguanosine 5'-triphosphate. GTP + S-Adenosyl-L-methionine + Reduced acceptor <=> (8S)-3',8-Cyclo-7,8-dihydroguanosine 5'-triphosphate + 5'-Deoxyadenosine + L-Methionine + Acceptor (R09394, EC 4.1.99.22). Catalysed by GTP 3',8-cyclase: moaA (HYG79_04460).
(2) (8S)-3',8-Cyclo-7,8-dihydroguanosine 5'-triphosphate <=> Precursor Z. (8S)-3',8-Cyclo-7,8-dihydroguanosine 5'-triphosphate + H2O <=> Precursor Z + Diphosphate (R11372, EC 4.6.1.17). Catalysed by cyclic pyranopterin monophosphate synthase: HYG79_04465.
(3) Precursor Z <=> Molybdopterin. Precursor Z + 2 Thiocarboxy-[sulfur-carrier protein] <=> Molybdopterin + 2 Sulfur-carrier protein (R09395, EC 2.8.1.12). Catalysed by molybdopterin synthase catalytic subunit: HYG79_04470.
(4) Molybdopterin <=> Adenylated molybdopterin. Reaction R09726. No gene is listed for this step.
(5) Adenylated molybdopterin <=> Molybdoenzyme molybdenum cofactor. Adenylated molybdopterin + Molybdate <=> Molybdoenzyme molybdenum cofactor + AMP + H2O (R09735, EC 2.10.1.1). Catalysed by molybdopterin molybdotransferase: HYG79_04490.

UDP-MurNAc biosynthesis, Fru-6P => UDP-MurNAc (module M00995, partly present)
(1) D-Fructose 6-phosphate <=> D-Glucosamine 6-phosphate. L-Glutamine + D-Fructose 6-phosphate <=> L-Glutamate + D-Glucosamine 6-phosphate (R00768, EC 2.6.1.16). Catalysed by glutamine---fructose-6-phosphate transaminase (isomerizing): glmS (HYG79_09600).
(2) D-Glucosamine 6-phosphate <=> alpha-D-Glucosamine 1-phosphate. Reaction R02060. No gene is listed for this step.
(3) alpha-D-Glucosamine 1-phosphate <=> N-Acetyl-alpha-D-glucosamine 1-phosphate. Reaction R05332. No gene is listed for this step.
(4) N-Acetyl-alpha-D-glucosamine 1-phosphate <=> UDP-N-acetyl-alpha-D-glucosamine. Reaction R00416. No gene is listed for this step.
(5) UDP-N-acetyl-alpha-D-glucosamine <=> UDP-N-acetyl-3-(1-carboxyvinyl)-D-glucosamine. Phosphoenolpyruvate + UDP-N-acetyl-alpha-D-glucosamine <=> UDP-N-acetyl-3-(1-carboxyvinyl)-D-glucosamine + Orthophosphate (R00660, EC 2.5.1.7). Catalysed by UDP-N-acetylglucosamine 1-carboxyvinyltransferase: murA (HYG79_15715).
(6) UDP-N-acetyl-3-(1-carboxyvinyl)-D-glucosamine <=> UDP-N-acetylmuramate. UDP-N-acetylmuramate + NAD+ <=> UDP-N-acetyl-3-(1-carboxyvinyl)-D-glucosamine + NADH + H+ (R03191, EC 1.3.1.98). Catalysed by UDP-N-acetylmuramate dehydrogenase: murB (HYG79_02685). Alternatively: UDP-N-acetylmuramate + NADP+ <=> UDP-N-acetyl-3-(1-carboxyvinyl)-D-glucosamine + NADPH + H+ (R03192, EC 1.3.1.98). Catalysed by UDP-N-acetylmuramate dehydrogenase: murB.

Phenylalanine biosynthesis, chorismate => phenylpyruvate => phenylalanine (module M00024, partly present)
(1) Chorismate <=> Prephenate (R01715, EC 5.4.99.5). Catalysed by chorismate mutase: HYG79_03415.
(2) Prephenate <=> Phenylpyruvate. Prephenate <=> Phenylpyruvate + H2O + CO2 (R01373, EC 4.2.1.51). Catalysed by prephenate dehydratase: HYG79_03430.
(3) Phenylpyruvate <=> L-Phenylalanine. L-Phenylalanine + 2-Oxoglutarate <=> Phenylpyruvate + L-Glutamate (R00694, EC 2.6.1.1, 2.6.1.9). Catalysed by aspartate aminotransferase: HYG79_02680, HYG79_02975; histidinol-phosphate aminotransferase: HYG79_00870, hisC.

Polyamine biosynthesis, arginine => agmatine => putrescine => spermidine (module M00133, partly present)
(1) L-Arginine <=> Agmatine. L-Arginine <=> Agmatine + CO2 (R00566, EC 4.1.1.19). Catalysed by arginine decarboxylase: HYG79_06075.
(2) Agmatine <=> Putrescine. Reaction R01157. No gene is listed for this step.
(3) New starting compound: S-Adenosyl-L-methionine <=> S-Adenosylmethioninamine. S-Adenosyl-L-methionine + H+ <=> S-Adenosylmethioninamine + CO2 (R00178, EC 4.1.1.50). Catalysed by S-adenosylmethionine decarboxylase: speD (HYG79_14200).
(4) S-Adenosylmethioninamine + Putrescine <=> Spermidine. S-Adenosylmethioninamine + Putrescine <=> 5'-Methylthioadenosine + Spermidine (R01920, EC 2.5.1.16). Catalysed by spermidine synthase: HYG79_14215.

C4-dicarboxylic acid cycle, phosphoenolpyruvate carboxykinase type (module M00170, partly present)
(1) Phosphoenolpyruvate <=> Oxaloacetate. Orthophosphate + Oxaloacetate <=> H2O + Phosphoenolpyruvate + CO2 (R00345, EC 4.1.1.31). Catalysed by phosphoenolpyruvate carboxylase: HYG79_02540.
(2) Oxaloacetate <=> L-Aspartate. L-Aspartate + 2-Oxoglutarate <=> Oxaloacetate + L-Glutamate (R00355, EC 2.6.1.1). Catalysed by aspartate aminotransferase: HYG79_02680, HYG79_02975.
(3) L-Aspartate <=> Oxaloacetate. Reaction R00355 (HYG79_02680, HYG79_02975), as in step 2 of module M00170.
(4) Oxaloacetate <=> Phosphoenolpyruvate. Reaction R00341 (pckA), as in step 1 of module M00003.

Propanoyl-CoA metabolism, propanoyl-CoA => succinyl-CoA (module M00741, partly present)
(1) Propanoyl-CoA <=> (S)-Methylmalonyl-CoA. ATP + Propanoyl-CoA + HCO3- <=> ADP + Orthophosphate + (S)-Methylmalonyl-CoA (R01859, EC 6.4.1.3). Catalysed by propionyl-CoA carboxylase beta subunit: HYG79_06430.
(2) (S)-Methylmalonyl-CoA <=> (R)-Methylmalonyl-CoA. (R)-Methylmalonyl-CoA <=> (S)-Methylmalonyl-CoA (R02765, EC 5.1.99.1). Catalysed by methylmalonyl-CoA/ethylmalonyl-CoA epimerase: mce (HYG79_08580).
(3) (R)-Methylmalonyl-CoA <=> Succinyl-CoA (R00833, EC 5.4.99.2). Catalysed by methylmalonyl-CoA mutase: scpA (HYG79_06420), HYG79_06425.

Galactose degradation, Leloir pathway, galactose => alpha-D-glucose-1P (module M00632, partly present)
(1) D-Galactose <=> alpha-D-Galactose (R10619, EC 5.1.3.3). Catalysed by aldose 1-epimerase: HYG79_13660.
(2) alpha-D-Galactose <=> alpha-D-Galactose 1-phosphate. ATP + alpha-D-Galactose <=> ADP + alpha-D-Galactose 1-phosphate (R01092, EC 2.7.1.6). Catalysed by galactokinase: galK (HYG79_03080).
(3) alpha-D-Galactose 1-phosphate + UDP-glucose <=> UDP-alpha-D-galactose + D-Glucose 1-phosphate. Reaction R00955. No gene is listed for this step.
(4) UDP-alpha-D-galactose <=> UDP-glucose. UDP-glucose <=> UDP-alpha-D-galactose (R00291, EC 5.1.3.2). Catalysed by UDP-glucose 4-epimerase: galE (HYG79_04435), HYG79_07765.

Hydroxyproline degradation, trans-4-hydroxy-L-proline => 2-oxoglutarate (module M00948, partly present)
(1) Hydroxyproline <=> cis-4-Hydroxy-D-proline (R03296, EC 5.1.1.8). Catalysed by 4-hydroxyproline epimerase: HYG79_15880.
(2) cis-4-Hydroxy-D-proline <=> 1-Pyrroline-4-hydroxy-2-carboxylate. Reaction R11428. No gene is listed for this step.
(3) 1-Pyrroline-4-hydroxy-2-carboxylate <=> 2,5-Dioxopentanoate. 1-Pyrroline-4-hydroxy-2-carboxylate + H2O <=> 2,5-Dioxopentanoate + Ammonia (R02280, EC 3.5.4.22). Catalysed by 1-pyrroline-4-hydroxy-2-carboxylate deaminase: HYG79_15870.
(4) 2,5-Dioxopentanoate <=> 2-Oxoglutarate. 2,5-Dioxopentanoate + NADP+ + H2O <=> 2-Oxoglutarate + NADPH + H+ (R00264, EC 1.2.1.26, 1.2.1.3). Catalysed by aldehyde dehydrogenase (NAD+): HYG79_12415; 2,5-dioxopentanoate dehydrogenase: HYG79_15875.

Guanine ribonucleotide degradation, GMP => Urate (module M00959, partly present)
(1) GMP <=> Guanosine. GMP + H2O <=> Guanosine + Orthophosphate (R01227, EC 3.1.3.5). Catalysed by 5'-nucleotidase: HYG79_00300; 5'/3'-nucleotidase: surE (HYG79_10730).
(2) Guanosine <=> Guanine. Guanosine + Orthophosphate <=> Guanine + alpha-D-Ribose 1-phosphate (R02147, EC 2.4.2.1). Catalysed by purine-nucleoside phosphorylase: HYG79_10625.
(3) Guanine <=> Xanthine. Guanine + H2O <=> Xanthine + Ammonia (R01676, EC 3.5.4.3). Catalysed by guanine deaminase: HYG79_06145.
(4) Xanthine <=> Urate. Reaction R02103 or R02107. No gene is listed for this step.

Serine biosynthesis, glycerate-3P => serine (module M00020, partly present)
(1) 3-Phospho-D-glycerate <=> 3-Phosphonooxypyruvate. 3-Phospho-D-glycerate + NAD+ <=> 3-Phosphonooxypyruvate + NADH + H+ (R01513, EC 1.1.1.95). Catalysed by D-3-phosphoglycerate dehydrogenase / 2-oxoglutarate reductase: serA (HYG79_00555), HYG79_05665, HYG79_07755, HYG79_17565.
(2) 3-Phosphonooxypyruvate <=> O-Phospho-L-serine. O-Phospho-L-serine + 2-Oxoglutarate <=> 3-Phosphonooxypyruvate + L-Glutamate (R04173, EC 2.6.1.52). Catalysed by phosphoserine aminotransferase: serC (HYG79_17560).
(3) O-Phospho-L-serine <=> L-Serine. Reaction R00582. No gene is listed for this step.

Lutein biosynthesis, plants, lycopene => lutein (module M01040, partly present)
(1) Lycopene <=> delta-Carotene. Reaction R06963. No gene is listed for this step.
(2) delta-Carotene <=> alpha-Carotene (R06962, EC 5.5.1.19). Catalysed by lycopene beta-cyclase: HYG79_06990.
(3) alpha-Carotene <=> Zeinoxanthin. alpha-Carotene + 2 Reduced ferredoxin + H+ + Oxygen <=> Zeinoxanthin + 2 Oxidized ferredoxin + H2O (R07530, EC 1.14.15.24). Catalysed by beta-carotene 3-hydroxylase: HYG79_01985.
(4) Zeinoxanthin <=> Lutein. Reaction R07531. No gene is listed for this step.

Further reactions
- 3-Oxopropanoate <=> 3-Hydroxypropanoate. 3-Hydroxypropanoate + NADP+ <=> 3-Oxopropanoate + NADPH + H+ (R09289, EC 1.1.1.-). Catalysed by 3-hydroxy acid dehydrogenase / malonic semialdehyde reductase: HYG79_09180.
- 7,9,12-Octaketide intermediate 3 <=> Octaketide bicyclic intermediate. 7,9,12-Octaketide intermediate 3 <=> Octaketide bicyclic intermediate + H2O (R09305, EC 4.-.-.-). Catalysed by cyclase: HYG79_04015.
- OPC8-CoA <=> trans-2-Enoyl-OPC8-CoA. OPC8-CoA + FAD <=> trans-2-Enoyl-OPC8-CoA + FADH2 (R07888, EC 1.3.3.6). Catalysed by acyl-CoA oxidase: HYG79_04070.
- 3-Oxo-OPC8-CoA <=> OPC6-CoA. OPC6-CoA + Acetyl-CoA <=> CoA + 3-Oxo-OPC8-CoA (R07891, EC 2.3.1.16). Catalysed by acetyl-CoA acyltransferase: HYG79_00855.
- OPC6-CoA <=> trans-2-Enoyl-OPC6-CoA. OPC6-CoA + FAD <=> trans-2-Enoyl-OPC6-CoA + FADH2 (R07892, EC 1.3.3.6). Catalysed by acyl-CoA oxidase: HYG79_04070.
- 3-Oxo-OPC6-CoA <=> OPC4-CoA. OPC4-CoA + Acetyl-CoA <=> CoA + 3-Oxo-OPC6-CoA (R07895, EC 2.3.1.16). Catalysed by acetyl-CoA acyltransferase: HYG79_00855.
- OPC4-CoA <=> trans-2-Enoyl-OPC4-CoA. OPC4-CoA + FAD <=> trans-2-Enoyl-OPC4-CoA + FADH2 (R07896, EC 1.3.3.6). Catalysed by acyl-CoA oxidase: HYG79_04070.
- 3-Oxo-OPC4-CoA <=> (+)-7-Isojasmonic acid CoA. (+)-7-Isojasmonic acid CoA + Acetyl-CoA <=> CoA + 3-Oxo-OPC4-CoA (R07899, EC 2.3.1.16). Catalysed by acetyl-CoA acyltransferase: HYG79_00855.
- Dolichyl phosphate <=> Dolichyl beta-D-glucosyl phosphate. UDP-glucose + Dolichyl phosphate <=> UDP + Dolichyl beta-D-glucosyl phosphate (R01005, EC 2.4.1.117). Catalysed by dolichyl-phosphate beta-glucosyltransferase: HYG79_09660.
- (2S)-Ethylmalonyl-CoA <=> (2R)-Ethylmalonyl-CoA (R09979, EC 5.1.99.1). Catalysed by methylmalonyl-CoA/ethylmalonyl-CoA epimerase: mce.
- 2-Oxoglutarate <=> L-Glutamate. L-Glutamate + NADP+ + H2O <=> 2-Oxoglutarate + Ammonia + NADPH + H+ (R00248, EC 1.4.1.13, 1.4.1.4). Catalysed by glutamate dehydrogenase (NADP+): gdhA (HYG79_09385); glutamate synthase (NADPH) large chain: gltB (HYG79_11525); glutamate synthase (NADPH) small chain: HYG79_11520.
- D-Erythrose 4-phosphate + Glycerone phosphate <=> Sedoheptulose 1,7-bisphosphate. Sedoheptulose 1,7-bisphosphate <=> Glycerone phosphate + D-Erythrose 4-phosphate (R01829, EC 4.1.2.13). Catalysed by fructose-bisphosphate aldolase, class II: fbaA.
- 5-Oxopentanoate <=> Glutarate. 5-Oxopentanoate + NAD+ + H2O <=> Glutarate + NADH + H+ (R02401, EC 1.2.1.20). Catalysed by succinate-semialdehyde dehydrogenase / glutarate-semialdehyde dehydrogenase: HYG79_06205.
- Glutaryl-CoA <=> Crotonoyl-CoA. Glutaryl-CoA + Electron-transferring flavoprotein <=> Crotonoyl-CoA + Reduced electron-transferring flavoprotein + CO2 (R02488, EC 1.3.8.6). Catalysed by glutaryl-CoA dehydrogenase: HYG79_05165.
- L-2-Aminoadipate 6-semialdehyde <=> L-2-Aminoadipate (R13037). Catalysed by L-aminoadipate-semialdehyde dehydrogenase: HYG79_09240.
- Hydroxypyruvate <=> D-Glycerate. D-Glycerate + NAD+ <=> Hydroxypyruvate + NADH + H+ (R01388, EC 1.1.1.81). Catalysed by glyoxylate/hydroxypyruvate reductase: HYG79_17165.
- D-Glycerate <=> 2-Phospho-D-glycerate. D-Glycerate + ATP <=> 2-Phospho-D-glycerate + ADP (R08572, EC 2.7.1.165). Catalysed by glycerate 2-kinase: HYG79_08785.
- Hydroxypyruvate <=> D-Glycerate. D-Glycerate + NADP+ <=> Hydroxypyruvate + NADPH + H+ (R01392, EC 1.1.1.79, 1.1.1.81). Catalysed by glyoxylate/hydroxypyruvate reductase: HYG79_17165.
- Uridine <=> alpha-D-Ribose 1-phosphate. Uridine + Orthophosphate <=> Uracil + alpha-D-Ribose 1-phosphate (R01876, EC 2.4.2.3). Catalysed by uridine phosphorylase: HYG79_16930.
- Thiamin monophosphate <=> Thiamin diphosphate. ATP + Thiamin monophosphate <=> ADP + Thiamin diphosphate (R00617, EC 2.7.4.16). Catalysed by thiamine-monophosphate kinase: thiL (HYG79_08315).
- 2-Methoxy-6-all-trans-polyprenyl-1,4-benzoquinol <=> 5-Methoxy-2-methyl-3-(all-trans-polyprenyl)benzene-1,4-diol. S-Adenosyl-L-methionine + 2-Methoxy-6-all-trans-polyprenyl-1,4-benzoquinol <=> S-Adenosyl-L-homocysteine + 5-Methoxy-2-methyl-3-(all-trans-polyprenyl)benzene-1,4-diol (R09737, EC 2.1.1.201). Catalysed by demethylmenaquinone methyltransferase / 2-methoxy-6-polyprenyl-1,4-benzoquinol methylase: ubiE.
- D-Xylulose <=> D-Xylulose 5-phosphate. ATP + D-Xylulose <=> ADP + D-Xylulose 5-phosphate (R01639, EC 2.7.1.17). Catalysed by xylulokinase: HYG79_10390.
- Cob(II)yrinate a,c diamide <=> Adenosyl cobyrinate a,c diamide. 2 ATP + 2 Cob(II)yrinate a,c diamide + [Reduced NADPH---hemoprotein reductase] <=> 2 Triphosphate + 2 Adenosyl cobyrinate a,c diamide + [Oxidized NADPH---hemoprotein reductase] (R12184, EC 2.5.1.17). Catalysed by cob(I)alamin adenosyltransferase: HYG79_13765.
- 2-Hydroxy-6-ketononatrienedioate <=> 2-Hydroxy-2,4-pentadienoate. 2-Hydroxy-6-ketononatrienedioate + H2O <=> 2-Hydroxy-2,4-pentadienoate + Fumarate (R06789, EC 3.7.1.14). Catalysed by 2-hydroxy-6-oxonona-2,4-dienedioate hydrolase: HYG79_03265.
- Phenylacetyl-CoA <=> 2-(1,2-Epoxy-1,2-dihydrophenyl)acetyl-CoA. Phenylacetyl-CoA + Oxygen + NADPH + H+ <=> 2-(1,2-Epoxy-1,2-dihydrophenyl)acetyl-CoA + H2O + NADP+ (R09838, EC 1.14.13.149). Catalysed by ring-1,2-phenylacetyl-CoA epoxidase subunit PaaE: HYG79_07590.
- (3S)-3-Hydroxyadipyl-CoA <=> 3-Oxoadipyl-CoA. (3S)-3-Hydroxyadipyl-CoA + NAD+ <=> 3-Oxoadipyl-CoA + NADH + H+ (R06941, EC 1.1.1.157). Catalysed by 3-hydroxybutyryl-CoA dehydrogenase: HYG79_00195.
- 3-Oxoadipyl-CoA <=> Succinyl-CoA. Succinyl-CoA + Acetyl-CoA <=> CoA + 3-Oxoadipyl-CoA (R00829, EC 2.3.1.16). Catalysed by acetyl-CoA acyltransferase: HYG79_00855.
- Coproporphyrin III <=> Fe-coproporphyrin III. Fe-coproporphyrin III + 2 H+ <=> Coproporphyrin III + Fe2+ (R11329, EC 4.99.1.9). Catalysed by protoporphyrin/coproporphyrin ferrochelatase: hemH.
- Glycine <=> Iminoglycine. Glycine + Oxygen <=> Iminoglycine + Hydrogen peroxide (R07463, EC 1.4.3.19). Catalysed by glycine oxidase: HYG79_10875.
- L-Leucine <=> 4-Methyl-2-oxopentanoate. L-Leucine + 2-Oxoglutarate <=> 4-Methyl-2-oxopentanoate + L-Glutamate (R01090, EC 2.6.1.42). Catalysed by branched-chain amino acid aminotransferase: HYG79_13150, HYG79_15675.
- 4-Methyl-2-oxopentanoate + Thiamin diphosphate <=> 3-Methyl-1-hydroxybutyl-ThPP + CO2 (R07601, EC 1.2.4.4). Catalysed by 2-oxoisovalerate dehydrogenase E1 component: HYG79_16910.
- 3-Methyl-1-hydroxybutyl-ThPP + Enzyme N6-(lipoyl)lysine <=> [Dihydrolipoyllysine-residue (2-methylpropanoyl)transferase] S-(3-methylbutanoyl)dihydrolipoyllysine + Thiamin diphosphate (R07602, EC 1.2.4.4). Catalysed by 2-oxoisovalerate dehydrogenase E1 component: HYG79_16910.
- 3-Methylcrotonyl-CoA <=> 3-Methylglutaconyl-CoA. ATP + 3-Methylcrotonyl-CoA + HCO3- <=> ADP + Orthophosphate + 3-Methylglutaconyl-CoA (R04138, EC 6.4.1.4). Catalysed by 3-methylcrotonyl-CoA carboxylase beta subunit: HYG79_17875.
- (S)-3-Hydroxy-3-methylglutaryl-CoA <=> Acetoacetate. (S)-3-Hydroxy-3-methylglutaryl-CoA <=> Acetyl-CoA + Acetoacetate (R01360, EC 4.1.3.4). Catalysed by hydroxymethylglutaryl-CoA lyase: HYG79_06690, HYG79_13315.
- D-Glyceraldehyde 3-phosphate + Pyruvate <=> 1-Deoxy-D-xylulose 5-phosphate. Pyruvate + D-Glyceraldehyde 3-phosphate <=> 1-Deoxy-D-xylulose 5-phosphate + CO2 (R05636, EC 2.2.1.7). Catalysed by 1-deoxy-D-xylulose-5-phosphate synthase: HYG79_07090.
